Exchange and demand reactions in an organism or community that the file does not name
Subsystem of model_delbrueckii_curado (saranicolesousa/S4WC), a genome-scale metabolic model of an organism or community that the file does not name. It holds 241 reactions.

Boundary reactions, cytosol, leaves the system: ash 1 g; biomass 1 gDCW.
Boundary reactions, extracellular, both ways: ash 1 g; hydrogenphosphate; iron(2+); alpha-D-glucose; water; ammonium; dioxygen; sulfate; H+.
Boundary reactions, extracellular, leaves the system: fumarate(2-); inosine; 3-(methylthio)propionate; (9Z)-hexadecenoate; (9Z)-oleate; decanoate; dodecanoate; stearate; (9Z,12Z)-linoleate; (9Z,12Z,15Z)-alpha-linolenate; S-adenosyl-4-methylthio-2-oxobutanoate; lanosterol; fecosterol; lanosterol ester; siroheme(8-); heme O; octanoate; pseudouridine; chitosan; phytosphingosine(1+); putrescine; meso-butane-2,3-diol; 2-oxobutanoate; (S)-3-methyl-2-oxopentanoate; 4-hydroxybenzoate; 5-amino-4-oxopentanoate; acetoacetate; acetaldehyde; N-acetyl-D-glucosamine; acetate; (R)-acetoin; L-alanine zwitterion; (R,R)-butane-2,3-diol; L-citrulline zwitterion; carbon dioxide; L-cystathionine dizwitterion; dihydroxyacetone; dTMP(2-); ethanolaminium(1+); ethylene glycol; ethanol; formate; D-fructose; glycolaldehyde; D-glucopyranuronate; Glycogen C6H10O5; D-glycerate; glycerol; reduced glutathione; 3-(indol-3-yl)pyruvate; myo-inositol; D-mannose; methanol; nicotinate; tetrahydropteroyltri-L-glutamate(4-); propionate; D-ribitol; D-ribose; sulfite; L-sorbopyranose; thiamine(1+); alpha,alpha-trehalose; Urea; L-valine zwitterion; 2-deoxy-D-ribose 5-phosphate; (R)-mevalonate; (S)-malate; 2-phosphonato-D-glycerate(3-); O-phosphonato-L-serine; 6-phosphonatooxy-D-gluconate; carbamoyl phosphate(2-); choline phosphate(1-); alpha-D-glucose 1-phosphate(2-); alpha-D-glucose 6-phosphate(2-); alpha-D-mannose 1-phosphate(2-); alpha-D-mannose 6-phosphate(2-); hexadecanal; N-acetyl-L-glutamate(2-); (1->3)-beta-D-glucan; 8-amino-7-oxononanoic acid zwitterion; adenine; adenosine; beta-alanine zwitterion; L-argininium; L-asparagine zwitterion; L-aspartate; cytosine; L-cysteine zwitterion; cytidine; 2'-deoxyadenosine; 7,8-diaminononanoate cation; 2'-deoxycytidine; 2'-deoxyguanosine; 2'-deoxyinosine; FMN(3-); D-gluconate; L-glutamine zwitterion; guanosine; guanine; L-histidine zwitterion; L-homoserine zwitterion; hydroquinone; indole-3-acetate; L-cysteate(1-); L-lysinium; NMN(-); L-ornithinium(1+); phosphonatoenolpyruvate; keto-phenylpyruvate; (R)-pantothenate; pyridoxaminium(1+); pyridoxine; pyruvate; riboflavin(1-); spermine(4+); succinate(2-); L-tryptophan zwitterion; L-tyrosine zwitterion; UMP(2-); uridine; 9H-xanthine; isocitric acid; behenate; arachidate; palmitate; (9Z)-myristoleate; tetradecanoate; heptadecanoate; (10E)-heptadecenoate; (10Z)-heptadecenoate; cerotate; biotinate; L-methionine zwitterion; 9xi-episterol; ergosterol; episterol ester; fecosterol ester; lycopene; folate(2-); 2,5-furandimethanol; D-alanine zwitterion; D-aspartate zwitterion; oxaloacetate(2-); salicyl alcohol; 3-methylthiopropanal; 4-ammoniobutanal; 4-aminobutanoate; 4-aminobenzoate; acetamide; alpha-D-galactosyl-(1->3)-1D-myo-inositol.
Boundary reactions, extracellular, leaves the system: agmatinium(2+); 2-oxoglutarate; urea-1-carboxylate; allantoin; S-adenosyl-L-methionine zwitterion; arbutin; 3-beta-D-galactosyl-sn-glycerol; Chitin monomer; cholesterol ester; cholesterol; choline; N,N-dimethylethanolamine; dTTP(4-); epimelibiose; D-galactopyranose; D-glucosamine(1+); L-glutamate; glycine zwitterion; 5-hydroxymethylfurfural; indole-3-acetamide; indol-3-ylacetaldehyde; L-iditol; L-isoleucine zwitterion; L-leucine zwitterion; maltotriose; (S)-mandelate; melibiitol; N-methylethanolamine; methionol; 5-oxo-L-prolinate; phenylacetaldehyde; 2-phenylacetamide; adenosine 3',5'-bismonophosphate(4-); cellobiose; ammonioacetaldehyde; phenylglyoxylate; L-proline zwitterion; N-ribosylnicotinamide; salicin; L-serine zwitterion; geranylgeranyl diphosphate(3-); sucrose; succinicate semialdehyde(1-); L-threonine zwitterion; vanillate; D-xylose; D-xylulose; zymosterol; alpha-D-glucosamine 6-phosphate; diphosphate(3-); 14-demethyllanosterol; thymidine; thymine; glyoxylate; phenylacetate; butyrate; pyridoxal; sn-glycero-3-phosphocholine; 3,4-dihydroxybenzoate; veratric acid; malonate semialdehyde; L-phenylalanine zwitterion; zymosterol ester; (4-hydroxyphenyl)acetate; veratryl alcohol; D-ribulose; hexanoate; (R)-mandelate; hypoxanthine; sphinganine(1+); (4-hydroxyphenyl)acetaldehyde; citrate(3-); CMP(2-); Uracil.
Boundary reactions, extracellular, closed by default: (S)-lactate; D-mannitol; D-sorbitol; (R)-lactate; D-arabinitol; xylitol.